AGORA2 Enterococcus faecalis 79 3: Exchange/demand reaction
Organism: Enterococcus faecalis 79 3
181 reactions and 125 genes.

1. Demand for ATP, Cytosolic
   ATP + Water -> ADP + proton + hydrogenphosphate  (cytosol)

2. DNA replication
   -> DNA replication  (cytosol)
   Genes: WM7_RS11660 and WM7_RS04090 and unknown gene and WM7_RS08125 and unknown gene and WM7_RS13845 and WM7_RS04110 and WM7_RS14200 and WM7_RS07990 and WM7_RS13760 and WM7_RS18940 and WM7_RS04105 and WM7_RS09955 and WM7_RS19030 and WM7_RS14205 and WM7_RS09960 and WM7_RS04085 and WM7_RS14360 and (WM7_RS07215 or WM7_RS05465 or WM7_RS05550 or WM7_RS04120 or WM7_RS07260) and WM7_RS13900 and (WM7_RS12890 or WM7_RS10740 or WM7_RS19450 or WM7_RS16545) and WM7_RS13840 and WM7_RS17595

3. Protein biosynthesis
   -> Protein biosynthesis  (cytosol)
   Genes: WM7_RS06965 and WM7_RS05075 and WM7_RS04135 and WM7_RS17410 and WM7_RS05080 and WM7_RS15750 and WM7_RS05050 and WM7_RS17375 and WM7_RS17580 and WM7_RS11150 and WM7_RS05115 and unknown gene and WM7_RS10405 and WM7_RS18725 and WM7_RS11455 and WM7_RS17405 and WM7_RS05145 and WM7_RS05055 and WM7_RS05140 and WM7_RS05025 and WM7_RS14580 and WM7_RS08265 and WM7_RS17450 and (WM7_RS03880 or WM7_RS04540) and WM7_RS05130 and (WM7_RS07650 or WM7_RS09345 or WM7_RS05120) and WM7_RS05150 and WM7_RS05170 and WM7_RS05065 and WM7_RS15425 and WM7_RS05180 and WM7_RS07555 and WM7_RS18730 and WM7_RS10900 and WM7_RS05070 and WM7_RS04290 and WM7_RS05060 and (WM7_RS14790 or WM7_RS09475) and WM7_RS05095 and WM7_RS05190 and WM7_RS08035 and WM7_RS04080 and WM7_RS05085 and WM7_RS12365 and WM7_RS05350 and WM7_RS17695 and (WM7_RS09350 or WM7_RS11680 or WM7_RS09125) and WM7_RS11160 and (WM7_RS18555 or WM7_RS17020) and WM7_RS05100 and WM7_RS15745 and WM7_RS19140 and WM7_RS13400 and WM7_RS10895 and WM7_RS08240 and WM7_RS04300 and WM7_RS09980 and WM7_RS07550 and WM7_RS05135 and WM7_RS05090 and WM7_RS04125 and WM7_RS08000 and (WM7_RS19130 or WM7_RS09360 or WM7_RS07645 or WM7_RS18790) and WM7_RS09975 and WM7_RS05105 and WM7_RS05110 and WM7_RS18720 and WM7_RS10970 and WM7_RS09970 and WM7_RS12095 and WM7_RS17215 and WM7_RS05325 and WM7_RS04115 and WM7_RS05125 and WM7_RS05020 and WM7_RS05175 and WM7_RS12090

4. RNA transcription
   -> RNA transcription  (cytosol)
   Genes: unknown gene and WM7_RS15430 and WM7_RS04075 and WM7_RS12475 and WM7_RS12840 and unknown gene and WM7_RS08120 and WM7_RS13935 and WM7_RS05185 and WM7_RS13765 and WM7_RS07525 and WM7_RS07520 and WM7_RS12470

Boundary reactions, cytosol, leaves the system: 2-(Hydroxymethyl)phenol; 4-Hydroxy-benzyl alcohol; 5-deoxyribose; 5-Methylthio-D-ribose; glycolaldehyde; Hydroquinone; Sodium; teichuronic acid (GlcA + GalNac, 45 repeating unit).

Boundary reactions, cytosol, both ways: 4,5-dihydroxy-2,3-pentanedione; Produced biomass; Peptidoglycan polymer (n-1 subunits).

Boundary reactions, extracellular space, both ways: 1,5-Diaminopentane; 2-Oxobutanoate; L-dopa; 4-Aminobenzoate; 4-Amino-5-hydroxymethyl-2-methylpyrimidine; 5-Fluorouracil; 5-Methyltetrahydrofolate; 7-Aminoclonazepam; Acetate; Acetaldehyde; N-acetyl-D-glucosamine; (R)-Acetoin; Adenine; Adenosine; Adenosylcobalamin; L-alanine; L-alanyl-L-aspartate; L-alanyl-L-glutamine; L-alanyl-L-glutamate; L-alanylglycine; L-alanyl-L-histidine; L-alanyl-L-leucine; L-alanyl-L-threonine; Allantoin; 7-Amino Nitrozepam; L-arabinose; Arbutin; L-arginine; Arsenobetaine; L-asparagine; L-aspartate; Biotin; calcium(2+); Cob(I)alamin; Cob(II)alamin; Cadmium; cellobiose; L-cysteinylglycine; Chloramphenicol; Choline; Choline sulfate; Citrate; Chloride; Carbon dioxide; Co2+; L-Carnitine; cytosine; crotonobetaine; Cu2+; L-cysteine; Clonazepam; Gemcitabine; 2,2-Difluorodeoxyuridine; Dopamine; 2-deoxy-D-ribose; Ethanolamine; Ethanol; 5-Fluorocytosine; Fe2+; Fe3+; Ferrichrome; Folate; Formate; D-Fructose; D-Galactose; galactitol; D-Glucosamine; gamma-butyrobetaine; D-glucose; D-gluconate; L-glutamine; L-glutamate; Glycine; Glycyl-L-asparagine; Glycyl-L-aspartate; glycine betaine; Glycerol; Gly-Cys; Glycyl-L-glutamine; Glycyl-L-glutamate; Glycylleucine; Glycyl-L-methionine; Glycylphenylalanine; Glycylproline; Glycyl-L-tyrosine; Guanine; proton; Water; Hydrogen sulfide; Hg2+; L-histidine; Hypoxanthine; L-isoleucine; potassium; Kestose (2 fru, 1 glc inulin-type fructo-oligosaccharide); Kestopentaose (4 fru, 1 glc inulin-type fructo-oligosaccharide); Kestotetraose (3 fru, 1 glc inulin-type fructo-oligosaccharide); D-lactate; L-lactate; Lactulose; Lactose; L-leucine; L-lysine; L-malate; Maltose; Maltohexaose; maltotriose; D-Mannose; D-Methionine; L-methionine; L-methionyl-L-alanine; L-methionine-R-sulfoxide; L-Methionine Sulfoxide; magnesium; Mn2+; D-Mannitol; Menaquinone 7; Menaquinone 8; Sodium; Nicotinate; Nitrosochloramphenicol; Ammonium; NMN; Nitrite; Nitrate; Nitrazepam, Benzalin, Neozepam; O2; Ornithine; Lead; L-phenylalanine; Protoheme; hydrogenphosphate; (R)-Pantothenate; Diphosphate; L-proline; Putrescine; Pyridoxamine; Pyridoxal; Pyridoxine; Pyruvate; Ubiquinone-8; R406; R788 (Fostamatinib); D-ribose; Riboflavin; Salicin; D-glucitol; L-serine; sulfate; Spermidine.

Boundary reactions, extracellular space, both ways: Succinate; Sucrose; 5,6,7,8-Tetrahydrofolate; Thiamin; L-threonine; trimethylamine; Trimethylamine N-oxide; Trehalose; L-tryptophan; Tyramine; L-tyrosine; uracil; Urea; L-valine; Xanthine; Zinc.

Genes: WM7_RS11660, WM7_RS04090, WM7_RS08125, WM7_RS13845, WM7_RS04110, WM7_RS14200, WM7_RS07990, WM7_RS13760, WM7_RS18940, WM7_RS04105, WM7_RS09955, WM7_RS19030, WM7_RS14205, WM7_RS09960, WM7_RS04085, WM7_RS14360, WM7_RS07215, WM7_RS05465, WM7_RS05550, WM7_RS04120, WM7_RS07260, WM7_RS13900, WM7_RS12890, WM7_RS10740, WM7_RS19450, WM7_RS16545, WM7_RS13840, WM7_RS17595, WM7_RS06965, WM7_RS05075, WM7_RS04135, WM7_RS17410, WM7_RS05080, WM7_RS15750, WM7_RS05050, WM7_RS17375, WM7_RS17580, WM7_RS11150, WM7_RS05115, WM7_RS10405, WM7_RS18725, WM7_RS11455, WM7_RS17405, WM7_RS05145, WM7_RS05055, WM7_RS05140, WM7_RS05025, WM7_RS14580, WM7_RS08265, WM7_RS17450, WM7_RS03880, WM7_RS04540, WM7_RS05130, WM7_RS07650, WM7_RS09345, WM7_RS05120, WM7_RS05150, WM7_RS05170, WM7_RS05065, WM7_RS15425, WM7_RS05180, WM7_RS07555, WM7_RS18730, WM7_RS10900, WM7_RS05070, WM7_RS04290, WM7_RS05060, WM7_RS14790, WM7_RS09475, WM7_RS05095, WM7_RS05190, WM7_RS08035, WM7_RS04080, WM7_RS05085, WM7_RS12365, WM7_RS05350, WM7_RS17695, WM7_RS09350, WM7_RS11680, WM7_RS09125, WM7_RS11160, WM7_RS18555, WM7_RS17020, WM7_RS05100, WM7_RS15745, WM7_RS19140, WM7_RS13400, WM7_RS10895, WM7_RS08240, WM7_RS04300, WM7_RS09980, WM7_RS07550, WM7_RS05135, WM7_RS05090, WM7_RS04125, WM7_RS08000, WM7_RS19130, WM7_RS09360, WM7_RS07645, WM7_RS18790, WM7_RS09975, WM7_RS05105, WM7_RS05110, WM7_RS18720, WM7_RS10970, WM7_RS09970, WM7_RS12095, WM7_RS17215, WM7_RS05325, WM7_RS04115, WM7_RS05125, WM7_RS05020, WM7_RS05175, WM7_RS12090, WM7_RS15430, WM7_RS04075, WM7_RS12475, WM7_RS12840, WM7_RS08120, WM7_RS13935, WM7_RS05185, WM7_RS13765, WM7_RS07525, WM7_RS07520, WM7_RS12470